One subsystem of model_aferrooxidans_new (ruirnunes/MicrobialCommunity), a genome-scale metabolic model of an organism or community that the file does not name: 17 reactions and 13 genes.

- CO2 + (S)-2-Acetolactate <-> 2 Pyruvate in the inside. (S)-2-Acetolactate + CO2 <=> 2 Pyruvate (EC 2.2.1.6), encoded by ACU54469 or ACU54468. KEGG R00226.
- 2-Oxobutanoate + Pyruvate <-> (S)-2-Aceto-2-hydroxybutanoate + CO2 in the inside. Pyruvate + 2-Oxobutanoate <=> (S)-2-Aceto-2-hydroxybutanoate + CO2 (EC 2.2.1.6), encoded by ACU54468 or ACU54469. KEGG R08648.
- (S)-2-Aceto-2-hydroxybutanoate <-> (R)-3-Hydroxy-3-methyl-2-oxopentanoate in the inside. (S)-2-Aceto-2-hydroxybutanoate <=> (R)-3-Hydroxy-3-methyl-2-oxopentanoate (EC 1.1.1.86, 5.4.99.3), encoded by ACU54467. KEGG R05069.
- (R)-2,3-Dihydroxy-3-methylpentanoate + NADP+ <-> H+ + (R)-3-Hydroxy-3-methyl-2-oxopentanoate + NADPH in the inside. (R)-2,3-Dihydroxy-3-methylpentanoate + NADP+ <=> (R)-3-Hydroxy-3-methyl-2-oxopentanoate + NADPH + H+ (EC 1.1.1.86), encoded by ACU54467. KEGG R05068.
- alpha-Isopropylmalate + CoA <-> H2O + 3-Methyl-2-oxobutanoic acid + Acetyl-CoA in the inside. alpha-Isopropylmalate + CoA <=> Acetyl-CoA + 3-Methyl-2-oxobutanoic acid + H2O (EC 2.3.3.13), encoded by ACU54452 or ACU54461. KEGG R01213.
- 2-Oxoglutarate + L-Valine <-> L-Glutamate + 3-Methyl-2-oxobutanoic acid in the inside. L-Valine + 2-Oxoglutarate <=> 3-Methyl-2-oxobutanoic acid + L-Glutamate (EC 2.6.1.42, 2.6.1.6), encoded by ACU54460. KEGG R01214.
- L-Leucine + 2-Oxoglutarate <-> L-Glutamate + 4-Methyl-2-oxopentanoate in the inside. L-Leucine + 2-Oxoglutarate <=> 4-Methyl-2-oxopentanoate + L-Glutamate (EC 2.6.1.42, 2.6.1.67, 2.6.1.6), encoded by ACU54460. KEGG R01090.
- L-Isoleucine + 2-Oxoglutarate <-> L-Glutamate + (S)-3-Methyl-2-oxopentanoic acid in the inside. L-Isoleucine + 2-Oxoglutarate <=> (S)-3-Methyl-2-oxopentanoic acid + L-Glutamate (EC 2.6.1.42), encoded by ACU54460. KEGG R02199.
- (R)-2,3-Dihydroxy-3-methylpentanoate <-> H2O + (S)-3-Methyl-2-oxopentanoic acid in the inside. (R)-2,3-Dihydroxy-3-methylpentanoate <=> (S)-3-Methyl-2-oxopentanoic acid + H2O (EC 4.2.1.9), encoded by ACU54470. KEGG R05070.
- 4-Methyl-2-oxopentanoate + CO2 <-> (2S)-2-Isopropyl-3-oxosuccinate in the inside. 4-Methyl-2-oxopentanoate + CO2 <=> (2S)-2-Isopropyl-3-oxosuccinate (EC 1.1.1.85), encoded by ACU54887 or ACU54792 or ACU54459. KEGG R01652.
- NAD+ + (2R,3S)-3-Isopropylmalate <-> H+ + NADH + (2S)-2-Isopropyl-3-oxosuccinate in the inside. (2R,3S)-3-Isopropylmalate + NAD+ <=> (2S)-2-Isopropyl-3-oxosuccinate + NADH + H+ (EC 1.1.1.85), encoded by ACU54792 or ACU54459 or ACU54887. KEGG R04426.
- (R)-2,3-Dihydroxy-3-methylbutanoate <-> H2O + 3-Methyl-2-oxobutanoic acid in the inside. (R)-2,3-Dihydroxy-3-methylbutanoate <=> 3-Methyl-2-oxobutanoic acid + H2O (EC 4.2.1.9), encoded by ACU54470. KEGG R04441.
- H+ + 2-Oxobutanoate + NADH + CO2 <-> D-erythro-3-Methylmalate + NAD+ in the inside. 2-Oxobutanoate + CO2 + NADH + H+ <=> D-erythro-3-Methylmalate + NAD+ (EC 1.1.1.85), encoded by ACU54887 or ACU54792 or ACU54459. KEGG R00994.
- NADP+ + (R)-2,3-Dihydroxy-3-methylbutanoate <-> H+ + NADPH + 3-Hydroxy-3-methyl-2-oxobutanoic acid in the inside. (R)-2,3-Dihydroxy-3-methylbutanoate + NADP+ <=> 3-Hydroxy-3-methyl-2-oxobutanoic acid + NADPH + H+ (EC 1.1.1.86), encoded by ACU54467. KEGG R04440.
- (S)-2-Acetolactate <-> 3-Hydroxy-3-methyl-2-oxobutanoic acid in the inside. (S)-2-Acetolactate <=> 3-Hydroxy-3-methyl-2-oxobutanoic acid (EC 1.1.1.86, 5.4.99.3), encoded by ACU54467. KEGG R05071.
- alpha-Isopropylmalate <-> H2O + 2-Isopropylmaleate in the inside. alpha-Isopropylmalate <=> 2-Isopropylmaleate + H2O (EC 4.2.1.33), encoded by ACU54457 or ACU54456 or ACU54332. KEGG R03968.
- (2R,3S)-3-Isopropylmalate <-> H2O + 2-Isopropylmaleate in the inside. (2R,3S)-3-Isopropylmalate <=> 2-Isopropylmaleate + H2O (EC 4.2.1.33), encoded by ACU54456 or ACU54457 or ACU54332. KEGG R04001.

Subsystem: Valine, leucine and isoleucine biosynthesis